One carbon pool by folate in Lampropedia cohaerens
Subsystem of 1610491.6 (emmamglass/ProbioticsAndWomensHealth), a genome-scale metabolic model of Lampropedia cohaerens. It holds 14 reactions and 15 genes.
The model file names no subsystems; reactions are grouped by the subsystem or pathway that their identifiers have in BiGG, VMH, KEGG or MetaCyc, so a group may be only a fragment of its pathway.
Identifiers like bph:Bphy_5971 are KEGG genes, often of other species, which seem to stand in for this genome's matching genes.

- 5-Formyltetrahydrofolate + H+ → 5-10-Methenyltetrahydrofolate + H2O in the cytosol. RXN-6321 (EC 2.1.2.10), encoded by bph:Bphy_5971 or six:BSY16_5786 or age:AA314_08926.
- 10-Formyltetrahydrofolate + H+ ⇌ H2O + 5-10-Methenyltetrahydrofolate in the cytosol. Methenyltetrahydrofolate Cyclohydrolase (EC 3.5.4.9), encoded by vaa:AX767_00895 or pvd:CFBP1590__2286.
- NADPH + 5-10-Methenyltetrahydrofolate ⇌ NADP + 5-10-Methylenetetrahydrofolate in the cytosol. Methylenetetrahydrofolate Dehydrogenase (Nadp+) (EC 1.5.1.5), encoded by vaa:AX767_00895 or pvd:CFBP1590__2286.
- NADH + H+ + 5-10-Methylenetetrahydrofolate ⇌ NAD + 5-Methyltetrahydrofolate in the cytosol. 5-Methyltetrahydrofolate:Nad+ Oxidoreductase (EC 1.5.1.20), encoded by aaa:Acav_3974.
- NADPH + H+ + 5-10-Methylenetetrahydrofolate ⇌ NADP + 5-Methyltetrahydrofolate in the cytosol. 5,10-methylenetetrahydrofolate reductase (FADH)-(NADP) (EC 1.5.1.20), encoded by aaa:Acav_3974.
- 2 H+ + Tetrahydrofolate + N-Formyl-GAR ⇌ GAR + H2O + 5-10-Methenyltetrahydrofolate in the cytosol. N2-Formyl-N1-(5-phospho-D-ribosyl)glycinamide formyltransferase (EC 2.1.2.2), encoded by del:DelCs14_1363 or ack:C380_06645.
- ATP + 5-Formyltetrahydrofolate → ADP + Phosphate + 5-10-Methenyltetrahydrofolate in the cytosol. 5-Formyltetrahydrofolate Cyclo-Ligase (EC 6.3.3.2), encoded by daer:H9K75_09150 or mey:TM49_06850 or hdi:HDIA_3221.
- L-Methionyl-tRNA + 10-Formyltetrahydrofolate ⇌ N-Formylmethionyl-tRNA + H+ + Tetrahydrofolate in the cytosol. 10-Formyltetrahydrofolate:L-methionyl-tRNA N-formyltransferase (EC 2.1.2.9), encoded by pfib:PI93_000875 or eat:EAT1b_2867.
- Folate + 2 NADPH + 2 H+ ⇌ Tetrahydrofolate + 2 NADP in the cytosol. 5,6,7,8-Tetrahydrofolate:Nadp+ Oxidoreductase (EC 1.5.1.3), encoded by this:HZT40_08735 or thi:THI_1751.
- NADP + Tetrahydrofolate ⇌ NADPH + H+ + Dihydrofolate in the cytosol. 5,6,7,8-tetrahydrofolate:NADP+ oxidoreductase (EC 1.5.1.3), encoded by this:HZT40_08735 or thi:THI_1751.
- Dihydrofolate + NAD ⇌ NADH + H+ + Folate in the cytosol. Dihydrofolate:NAD+ oxidoreductase (EC 1.5.1.3), encoded by this:HZT40_08735 or thi:THI_1751.
- 2 NAD + Tetrahydrofolate ⇌ 2 NADH + 2 H+ + Folate in the cytosol. 5,6,7,8-Tetrahydrofolate:NAD+ oxidoreductase (EC 1.5.1.3), encoded by this:HZT40_08735 or thi:THI_1751.
- NADP + Dihydrofolate ⇌ NADPH + H+ + Folate in the cytosol. Dihydrofolate:NADP+ oxidoreductase (EC 1.5.1.3), encoded by this:HZT40_08735 or thi:THI_1751.
- NADH + H+ + Dihydrofolate ⇌ NAD + Tetrahydrofolate in the cytosol. 5,6,7,8-Tetrahydrofolate:NAD+ oxidoreductase (EC 1.5.1.3), encoded by this:HZT40_08735 or thi:THI_1751.